Glycerophospholipid metabolism in Mitsuokella multacida DSM 20544
Subsystem of . (ModelSEED/MicrobiomeNotebooks), a genome-scale metabolic model of Mitsuokella multacida DSM 20544. It holds 7 reactions and 1 gene.
The model file names no subsystems; reactions are grouped by the subsystem or pathway that their identifiers have in BiGG, VMH, KEGG or MetaCyc, so a group may be only a fragment of its pathway.

1. sn-Glycerol-3-phosphate:NADP+ 2-oxidoreductase, EC 1.1.1.94
   NADP + Glycerol-3-phosphate <-> NADPH + H+ + Glycerone-phosphate  (cytosol)
   Genes: JACGKO_09210

2. sn-Glycerol-3-phosphate:NAD+ 2-oxidoreductase, EC 1.1.1.8, 1.1.1.94
   NAD + Glycerol-3-phosphate <-> NADH + H+ + Glycerone-phosphate  (cytosol)
   Genes: JACGKO_09210

3. Geranylgeranyl diphosphate:sn-glyceryl phosphate geranylgeranyltransferase, EC 2.5.1.41
   Glycerol-3-phosphate + Geranylgeranyl diphosphate -> sn-3-O-(Geranylgeranyl)glycerol 1-phosphate + PPi  (cytosol)

4. Geranylgeranyl diphosphate:sn-3-O-(geranylgeranyl)glycerol 1-phosphate geranylgeranyltransferase, EC 2.5.1.42
   Geranylgeranyl diphosphate + sn-3-O-(Geranylgeranyl)glycerol 1-phosphate -> 2,3-Bis-O-(geranylgeranyl)glycerol 1-phosphate + PPi + H+  (cytosol)

5. CTP:2,3-bis-O-(geranylgeranyl)-sn-glycerol-1-phosphatecytidylyltransferase, EC 2.7.7.67
   CTP + 2,3-Bis-O-(geranylgeranyl)glycerol 1-phosphate -> PPi + CDP-2,3-bis-O-(geranylgeranyl)-sn-glycerol  (cytosol)

6. CDP-2,3-bis-O-(geranylgeranyl)-sn-glycerol:L-serine 2,3-bis-O-(geranylgeranyl)-sn-glycerol phosphotransferase, EC 2.7.8.38
   CDP-2,3-bis-O-(geranylgeranyl)-sn-glycerol + L-Serine -> CMP + H+ + (2S,8S,12E,16E,20E)-2-azaniumyl-13,17,21,25-tetramethyl-5-oxido-8-{[(2E,6E,10E)-3,7,11,15-tetramethylhexadeca-2,6,10,14-tetraen-1-yl]oxy}-4,6,10-trioxa-5-phosphahexacosa-12,16,20,24-tetraen-1-oate 5-oxide  (cytosol)

7. 2,3-bis-(O-phytany)l-sn-glycerol 1-phosphate:NAD+ oxidoreductase, EC 1.3.1.101
   8 NADH + 8 H+ + 2,3-Bis-O-(geranylgeranyl)glycerol 1-phosphate -> 8 NAD + (2S)-2,3-bis{[(3R,7R,11R)-3,7,11,15-tetramethylhexadecyl]oxy}propyl phosphate  (cytosol)